Butanoate metabolism in Escherichia coli KTE222
Subsystem of AGORA2 Escherichia coli KTE222, a genome-scale metabolic model of Escherichia coli KTE222, version 2.01. It holds 9 reactions and 10 genes.

1. (S)-3-Hydroxybutanoyl-coa[c] 3-epimerase (3HBCOAE), EC 5.1.2.3
   (S)-3-hydroxybutanoyl-CoA(4-) <-> (R)-3-hydroxybutanoyl-CoA(4-)  (cytosol)
   Genes: (A17I_RS01545 or A17I_RS16235) or (A17I_RS16235 or A17I_RS01545)

2. Acetyl-CoA:acetoacetyl-CoA transferase, reversible (ACACCTr), EC 2.8.3.8
   Acetoacetyl-CoA + Acetate <-> Acetoacetate + Acetyl-CoA  (cytosol)
   Genes: (A17I_RS02110 or A17I_RS04820) and (A17I_RS04820 or A17I_RS02105)

3. (R)-3-Hydroxybutanoate:NAD+ oxidoreductase (BDH), EC 1.1.1.30
   (R)-3-hydroxybutyrate + Nicotinamide adenine dinucleotide <-> Acetoacetate + proton + Nicotinamide adenine dinucleotide - reduced  (cytosol)
   Genes: A17I_RS21815

4. Acetyl-CoA:butyrate-CoA transferase, reversible (BUTCTr), EC 2.8.3.8
   Acetate + Butanoyl-CoA <-> Acetyl-CoA + Butyrate  (cytosol)
   Genes: (A17I_RS02110 or A17I_RS04820) and (A17I_RS02105 or A17I_RS04820)

5. glutaryl-CoA dehydrogenase (GLUTCOADH2), EC 1.3.8.6
   Flavin adenine dinucleotide oxidized + glutaryl-CoA(5-) + proton -> crotonoyl-CoA(4-) + Carbon dioxide + Flavin adenine dinucleotide reduced  (cytosol)

6. acyl-CoA dehydrogenase (butanoyl-CoA) (ACOAD1), EC 1.3.8.1
   crotonoyl-CoA(4-) + proton + Nicotinamide adenine dinucleotide - reduced <-> Butanoyl-CoA + Nicotinamide adenine dinucleotide  (cytosol)
   Genes: A17I_RS12045

7. malate decarboxylating oxidoreductase (decarboxylating) (MALDDH), EC 1.1.1.83
   D-Malate + Nicotinamide adenine dinucleotide -> Carbon dioxide + Nicotinamide adenine dinucleotide - reduced + Pyruvate  (cytosol)
   Genes: A17I_RS04310 and A17I_RS04310

8. succinate-semialdehyde dehydrogenase (NAD), reversible (SSALxr), EC 1.2.1.16, 1.2.1.24
   Water + Nicotinamide adenine dinucleotide + Succinic semialdehyde <-> 2 proton + Nicotinamide adenine dinucleotide - reduced + Succinate  (cytosol)
   Genes: A17I_RS06170

9. succinate-semialdehyde dehydrogenase (NADP), reversible (SSALyr), EC 1.2.1.16
   Water + Nicotinamide adenine dinucleotide phosphate + Succinic semialdehyde <-> 2 proton + Nicotinamide adenine dinucleotide phosphate - reduced + Succinate  (cytosol)
   Genes: A17I_RS22190

Genes: A17I_RS01545, A17I_RS16235, A17I_RS02110, A17I_RS04820, A17I_RS02105, A17I_RS12045, A17I_RS21815, A17I_RS04310, A17I_RS06170, A17I_RS22190